Lactobacillus bombicola strain R-53102 (Tjmoutinho/Lactobacillus): Fructose and mannose metabolism
Organism: Lactobacillus bombicola
6 reactions and 6 genes.
The model file names no subsystems; reactions are grouped by the subsystem or pathway that their identifiers have in BiGG, VMH, KEGG or MetaCyc, so a group may be only a fragment of its pathway.

1. D-sorbitol-6-phosphate:NAD 2-oxidoreductase, EC 1.1.1.140
   NAD + Sorbitol 6-phosphate <=> NADH + H+ + D-fructose-6-phosphate  (cytosol)
   Genes: 1505723_._3_._peg_._1260 or 1505723_._3_._peg_._1260

2. ATP:6-deoxy-L-galactose 1-phosphotransferase, EC 2.7.1.52
   ATP + L-Fucose <=> ADP + H+ + L-Fucose 1-phosphate  (cytosol)
   Genes: 1505723_._3_._peg_._886

3. ATP:D-fructose 1-phosphotransferase, EC 2.7.1.3
   ATP + D-Fructose <=> ADP + H+ + D-fructose-1-phosphate  (cytosol)
   Genes: 1505723_._3_._peg_._1614

4. ATP:D-fructose-1-phosphate 6-phosphotransferase, EC 2.7.1.56
   ATP + D-fructose-1-phosphate <=> ADP + H+ + D-fructose-1,6-bisphosphate  (cytosol)
   Genes: 1505723_._3_._peg_._1048 and 1505723_._3_._peg_._886

5. D-Fructose 1-phosphate D-glyceraldehyde-3-phosphate-lyase, EC 4.1.2.13
   D-fructose-1-phosphate <=> Glycerone-phosphate + D-Glyceraldehyde  (cytosol)
   Genes: 1505723_._3_._peg_._1524

6. L-Rhamnulose-1-phosphate lactaldehyde-lyase, EC 4.1.2.19
   L-Rhamnulose 1-phosphate <=> Glycerone-phosphate + L-Lactaldehyde  (cytosol)
   Genes: 1505723_._3_._peg_._1227